S12_minglc_871_04-11-2021 (andreas-wagner-uzh/community-assembly-2022): Folate biosynthesis
Organism: an organism or community that the file does not name
8 reactions.
The model file names no subsystems; reactions are grouped by the subsystem or pathway that their identifiers have in BiGG, VMH, KEGG or MetaCyc, so a group may be only a fragment of its pathway.

1. Tetrahydrobiopterin:NADP+ oxidoreductase (R01813)
   NADPH + H+ + 6-Lactoyl-5,6,7,8-tetrahydropterin -> NADP + Tetrahydrobiopterin  (cytosol)

2. 2-Amino-4-hydroxy-6-(D-erythro-1,2,3-trihydroxypropyl)-7,8- (R03504)
   dhnpt -> gcald + 6-hydroxymethyl dihydropterin  (cytosol)

3. ATP:2-amino-4-hydroxy-6-hydroxymethyl-7,8-dihydropteridine (R03503)
   ATP + 6-hydroxymethyl dihydropterin -> AMP + 2-Amino-4-hydroxy-6-hydroxymethyl-7-8-dihydropteridinediphosphate  (cytosol)

4. 2-Amino-4-hydroxy-6-hydroxymethyl-7,8-dihydropteridine- (R03067)
   4abz + 2-Amino-4-hydroxy-6-hydroxymethyl-7-8-dihydropteridinediphosphate -> PPi + dhpt  (cytosol)

5. GTP 7,8-8,9-dihydrolase (R00428)
   H2O + GTP -> Formamidopyrimidine nucleoside triphosphate  (cytosol)

6. Formamidopyrimidine nucleoside triphosphate 7,8-8,9-dihydrolase (R05046)
   H2O + Formamidopyrimidine nucleoside triphosphate -> for + 2,5-Diaminopyrimidine nucleoside triphosphate  (cytosol)

7. GTP 7,8-8,9-dihydrolase (R05048)
   2,5-Diaminopyrimidine nucleoside triphosphate -> 2,5-Diamino-6-(5'-triphosphoryl-3',4'-trihydroxy-2'-oxopentyl)- amino-4-oxopyrimidine  (cytosol)

8. 2-Amino-4-hydroxy-6-(erythro-1,2,3-trihydroxypropyl) (R04639)
   2,5-Diamino-6-(5'-triphosphoryl-3',4'-trihydroxy-2'-oxopentyl)- amino-4-oxopyrimidine -> H2O + ahdt  (cytosol)